Cell wall biosynthesis in Staphylococcus epidermidis VCU118
Subsystem of AGORA2 Staphylococcus epidermidis VCU118, a genome-scale metabolic model of Staphylococcus epidermidis VCU118, version 2.01. It holds 82 reactions and 49 genes.

- CMP + 2 H+ + Plasmenylethanolamine <-> 1-Alkenyl-2-acylglycerol + CDP-ethanolamine(1-) in the cytosol. R07384, encoded by SEVCU118_RS09450 or WP_002446226.1.
- N-Acetyl-beta-D-mannosaminyl-1,4-N-acetyl-D- glucosaminyldiphosphoundecaprenol + 45 CDPglycerol <-> 45 CMP + 45 H+ + Prenol-45n teichoic acid in the cytosol. CDP-glycerol polyglycerophosphate glycerophosphotransferase, encoded by (SEVCU118_RS06955 or SEVCU118_RS03365) and SEVCU118_RS00220.
- 45 D-alanine + 45 ATP + Prenol-45n teichoic acid -> 45 AMP + 45 H2O + 45 Diphosphate + Prenol-45n teichoic acid-alanine substituted in the cytosol. D-alanine-polyphosphoribitol ligase, encoded by SEVCU118_RS00690 and SEVCU118_RS00680 and (SEVCU118_RS00685 or dltC) and SEVCU118_RS00695.
- Peptidoglycan polymer (n-1 subunits) + Prenol-45n teichoic acid-alanine substituted <-> glycerol teichoic acid (n=45), linked, D-ala substituted + Undecaprenyl phosphate in the cytosol. Teichoic acid D-alanine substituted export, encoded by (SEVCU118_RS00210 or SEVCU118_RS02445) and (SEVCU118_RS10045 or SEVCU118_RS00215 or SEVCU118_RS02440).
- UDP-N-acetyl-alpha-D-glucosamine(2-) + Undecaprenyl phosphate -> UMP + Undecaprenyl diphospho N-acetyl-glucosamine in the cytosol. UDP-N-acetylglucosamine:undecaprenylphosphate N-acetylglucosamine -1-phosphate transferase (EC 2.7.8.33), encoded by SEVCU118_RS08835.
- H2O + 30 UDP-N-acetyl-D-galactosamine(2-) + 30 UDPglucose <-> minor teichoic acid (acetylgalactosamine glucose phosphate, n=30) + 30 UDP + 30 UMP in the cytosol. Minor teichoic acid synthesis (n=30), no gene assigned.
- UDP-N-acetylmuramoyl-L-alanyl-gamma-D-glutamyl-L-lysyl-D-alanyl-D-alanine + Undecaprenyl phosphate -> Undecaprenyl-diphospho-N-acetylmuramoyl-L-alanyl-gamma-D-glutamyl-L-lysyl-D-alanyl-D-alanine + UMP in the cytosol. phospho-N-acetylmuramoyl-pentapeptide-transferase (gamma-glutamate) (EC 2.7.8.13), encoded by SEVCU118_RS09450 or WP_002446226.1.
- Undecaprenyl-diphospho-N-acetylmuramoyl-L-alanyl-gamma-D-glutamyl-L-lysyl-D-alanyl-D-alanine + UDP-N-acetyl-alpha-D-glucosamine(2-) -> H+ + Undecaprenyl-diphospho-N-acetylmuramoyl-(N-acetylglucosamine)-L-alanyl-gamma-D-glutamyl-L-lysyl-D-alanyl-D-alanine + UDP in the cytosol. UDP-N-acetylglucosamine-N-acetylmuramyl-(pentapeptide)pyrophosphoryl-undecaprenol N-acetylglucosamine transferase (EC 2.4.1.227), encoded by WP_002486986.1 or SEVCU118_RS06210.
- ATP + Ammonium + Undecaprenyl-diphospho-N-acetylmuramoyl-(N-acetylglucosamine)-L-alanyl-gamma-D-glutamyl-L-lysyl-D-alanyl-D-alanine -> ADP + H+ + phosphate + Undecaprenyl-diphospho-N-acetylmuramoyl-(N-acetylglucosamine)-L-alanyl-D-isoglutaminyl-L-lysyl-D-alanyl-D-alanine in the cytosol. glutamine synthetase (uaaGgla) (EC 6.3.1.2), encoded by SEVCU118_RS02235.
- Undecaprenyl phosphate + UDP-N-acetylmuramoyl-L-alanyl-D-glutamyl-meso-2,6-diaminopimeloyl-D-alanyl-D-alanine -> Undecaprenyl-diphospho-N-acetylmuramoyl-L-alanyl-D-glutamyl-meso-2,6-diaminopimeloyl-D-alanyl-D-alanine + UMP in the cytosol. phospho-N-acetylmuramoyl-pentapeptide-transferase (meso-2,6-diaminopimelate) (EC 2.7.8.13), encoded by SEVCU118_RS09450 or WP_002446226.1.
- UDP-N-acetyl-alpha-D-glucosamine(2-) + Undecaprenyl-diphospho-N-acetylmuramoyl-L-alanyl-D-glutamyl-meso-2,6-diaminopimeloyl-D-alanyl-D-alanine -> H+ + Undecaprenyl-diphospho-N-acetylmuramoyl-(N-acetylglucosamine)-L-ala-D-glu-meso-2,6-diaminopimeloyl-D-ala-D-ala + UDP in the cytosol. UDP-N-acetylglucosamine-N-acetylmuramyl-(pentapeptide)pyrophosphoryl-undecaprenol N-acetylglucosamine transferase (EC 2.4.1.227), encoded by SEVCU118_RS06210 or WP_002486986.1.
- ATP + Ammonium + Undecaprenyl-diphospho-N-acetylmuramoyl-(N-acetylglucosamine)-L-ala-D-glu-meso-2,6-diaminopimeloyl-D-ala-D-ala -> ADP + H+ + phosphate + Undecaprenyl-diphospho-N-acetylmuramoyl-(N-acetylglucosamine)-L-alanyl-D-glutaminyl-meso-2,6-diaminopimeloyl-D-alanyl-D-alanine in the cytosol. glutamine synthetase (uaagmda) (EC 6.3.1.2), encoded by SEVCU118_RS02235.
- Peptidoglycan polymer (n-1 subunits) + H+ + Undecaprenyl-diphospho-N-acetylmuramoyl-(N-acetylglucosamine)-L-ala-D-glu-meso-2,6-diaminopimeloyl-D-ala-D-ala -> Peptidoglycan polymer (n subunits) + CO2 + Undecaprenyl diphosphate in the cytosol. Peptidoglycan subunit synthesis, encoded by SEVCU118_RS08105 or SEVCU118_RS06080.
- H2O + Undecaprenyl diphosphate -> H+ + phosphate + Undecaprenyl phosphate in the cytosol. undecaprenyl-diphosphatase (EC 3.6.1.27), encoded by WP_002445869.1 or SEVCU118_RS00415.
- Peptidoglycan polymer (n-1 subunits) + Prenol-45n teichoic acid-glucose substituted <-> glycerol teichoic acid (n=45), linked, glucose substituted + Undecaprenyl phosphate in the cytosol. Teichoic acid glucose substituted export, encoded by (SEVCU118_RS00210 or SEVCU118_RS02445) and (SEVCU118_RS10045 or SEVCU118_RS00215 or SEVCU118_RS02440).
- Peptidoglycan polymer (n-1 subunits) + Prenol-45n teichoic acid <-> glycerol teichoic acid (n=45), linked, unsubstituted + Undecaprenyl phosphate in the cytosol. Teichoic acid unsubstituted export, encoded by (SEVCU118_RS00215 or SEVCU118_RS10045 or SEVCU118_RS02440) and (SEVCU118_RS00210 or SEVCU118_RS02445).
- Prenol-45n teichoic acid + 45 UDPglucose <-> 45 H+ + Prenol-45n teichoic acid-glucose substituted + 45 UDP in the cytosol. Polyglycerol-phosphate alpha-glucosyltransferase, encoded by SEVCU118_RS07525 or SEVCU118_RS04150 or SEVCU118_RS10750 or SEVCU118_RS10895 or SEVCU118_RS04155.
- Ethanolamine -> Acetaldehyde + Ammonium in the cytosol. Ethanolamine ammonia-lyase (EC 4.3.1.7), encoded by WP_002458558.1 or SEVCU118_RS02625.
- Acetyl-CoA + D-Glucosamine 1-phosphate -> N-Acetyl-D-glucosamine 1-phosphate + CoA + H+ in the cytosol. glucosamine-1-phosphate N-acetyltransferase (EC 2.3.1.157), encoded by 904336.3.1341_5_4.peg.
- ATP + Ammonium + Undecaprenyl-diphospho-N-acetylmuramoyl-(N-acetylglucosamine)-L-alanyl-D-glutamyl-L-lysyl-D-alanyl-D-alanine -> ADP + H+ + phosphate + Undecaprenyl-diphospho-N-acetylmuramoyl-(N-acetylglucosamine)-L-alanyl-D-glutaminyl-L-lysyl-D-alanyl-D-alanine in the cytosol. glutamine synthetase (uaaAgld) (EC 6.3.1.2), encoded by SEVCU118_RS02235.
- Glycerol 3-phosphate + fa6coa,Iso-C16:0 CoA Isohexadecanoyl-CoA <-> 1-hexadecanoyl-sn-glycerol 3-phosphate + CoA in the cytosol. Hexadecanoyl(palmitoyl)-glycerol-3-phosphate O-acyltransferase, encoded by plsY or (SEVCU118_RS03470 and SEVCU118_RS09215).
- 1,2-Diisoheptadecanoyl-sn-glycerol + UDPglucose <-> H+ + Monoglucosyl-1,2 diisoheptadecanoylglycerol + UDP in the cytosol. isoheptadecanoyl-UDP-glucosyltransferase (monoglucosyl), encoded by SEVCU118_RS03775.
- Monoglucosyl-1,2 diisoheptadecanoylglycerol + UDPglucose <-> Diglucosyl-1,2 diisoheptadecanoylglycerol + H+ + UDP in the cytosol. isoheptadecanoyl-UDP-glucosyltransferase (diglucosyl), encoded by SEVCU118_RS03775.
- 24 CDPglycerol + Diglucosyl-1,2 diisoheptadecanoylglycerol <-> 24 CMP + 24 H+ + Isoheptadecanoyllipoteichoic acid (n=24), linked, unsubstituted in the cytosol. isoheptadecanoyl-lipoteichoic acid synthesis (n=24), linked, unsubstituted (EC 2.7.8.12), encoded by SEVCU118_RS06955 or SEVCU118_RS03365.
- Isoheptadecanoyllipoteichoic acid (n=24), linked, unsubstituted + 24 UDPglucose <-> 24 H+ + Isoheptadecanoyllipoteichoic acid (n=24), linked, glucose substituted + 24 UDP in the cytosol. Isoheptadecanoyl-lipoteichoic acid synthesis n=24 linked glucose substituted, encoded by SEVCU118_RS07525 or SEVCU118_RS04150 or SEVCU118_RS10750 or SEVCU118_RS10895 or SEVCU118_RS04155.
- 24 D-alanine + 24 ATP + Isoheptadecanoyllipoteichoic acid (n=24), linked, unsubstituted -> 24 AMP + 24 H2O + Isoheptadecanoyllipoteichoic acid (n=24), linked, D-alanine substituted + 24 Diphosphate in the cytosol. Isoheptadecanoyl-lipoteichoic acid synthesis n=24 unlinked D-alanine substituted, encoded by SEVCU118_RS00680.
- Isoheptadecanoyllipoteichoic acid (n=24), linked, unsubstituted + 24 UDP-N-acetyl-alpha-D-glucosamine(2-) <-> 24 H+ + Isoheptadecanoyllipoteichoic acid (n=24), linked, N-acetyl-D-glucosamine + 24 UDP in the cytosol. isoheptadecanoyl-lipoteichoic acid synthesis (n=24), linked, N-acetylglucosamine substituted (EC 2.7.8.-), encoded by SEVCU118_RS08835.
- 1,2-Diisopentadecanoyl-sn-glycerol + UDPglucose <-> H+ + Monoglucosyl-1,2 diisopentadecanoylglycerol + UDP in the cytosol. isopentadecanoyl-UDP-glucosyltransferase (monoglucosyl), encoded by SEVCU118_RS03775.
- Monoglucosyl-1,2 diisopentadecanoylglycerol + UDPglucose <-> Diglucosyl-1,2 diisopentadecanoylglycerol + H+ + UDP in the cytosol. isopentadecanoyl-UDP-glucosyltransferase (diglucosyl), encoded by SEVCU118_RS03775.
- 24 CDPglycerol + Diglucosyl-1,2 diisopentadecanoylglycerol <-> 24 CMP + 24 H+ + Isopentadecanoyllipoteichoic acid (n=24), linked, unsubstituted in the cytosol. isopentadecanoyl-lipoteichoic acid synthesis (n=24), linked, unsubstituted (EC 2.7.8.12), encoded by SEVCU118_RS03365 or SEVCU118_RS06955.
- Isopentadecanoyllipoteichoic acid (n=24), linked, unsubstituted + 24 UDPglucose <-> 24 H+ + Isopentadecanoyllipoteichoic acid (n=24), linked, glucose substituted + 24 UDP in the cytosol. Isopentadecanoyl-lipoteichoic acid synthesis n=24 linked glucose substituted, encoded by SEVCU118_RS10750 or SEVCU118_RS10895 or SEVCU118_RS04150 or SEVCU118_RS07525 or SEVCU118_RS04155.
- 24 D-alanine + 24 ATP + Isopentadecanoyllipoteichoic acid (n=24), linked, unsubstituted -> 24 AMP + 24 H2O + Isopentadecanoyllipoteichoic acid (n=24), linked, D-alanine substituted + 24 Diphosphate in the cytosol. Isopentadecanoyl-lipoteichoic acid synthesis n=24 unlinked D-alanine substituted, encoded by SEVCU118_RS00680.
- Isopentadecanoyllipoteichoic acid (n=24), linked, unsubstituted + 24 UDP-N-acetyl-alpha-D-glucosamine(2-) <-> 24 H+ + Isopentadecanoyllipoteichoic acid (n=24), linked, N-acetyl-D-glucosamine + 24 UDP in the cytosol. isopentadecanoyl-lipoteichoic acid synthesis (n=24), linked, N-acetylglucosamine substituted (EC 2.7.8.-), encoded by SEVCU118_RS08835.
- 1,2-Diisotetradecanoyl-sn-glycerol + UDPglucose <-> H+ + Monoglucosyl-1,2 diisotetradecanoylglycerol + UDP in the cytosol. isotetradecanoyl-UDP-glucosyltransferase (monoglucosyl), encoded by SEVCU118_RS03775.
- Monoglucosyl-1,2 diisotetradecanoylglycerol + UDPglucose <-> Diglucosyl-1,2 diisotetradecanoylglycerol + H+ + UDP in the cytosol. isotetradecanoyl-UDP-glucosyltransferase (diglucosyl), encoded by SEVCU118_RS03775.
- 24 CDPglycerol + Diglucosyl-1,2 diisotetradecanoylglycerol <-> 24 CMP + 24 H+ + Isotetradecanoyllipoteichoic acid (n=24), linked, unsubstituted in the cytosol. isotetradecanoyl-lipoteichoic acid synthesis (n=24), linked, unsubstituted (EC 2.7.8.12), encoded by SEVCU118_RS06955 or SEVCU118_RS03365.
- Isotetradecanoyllipoteichoic acid (n=24), linked, unsubstituted + 24 UDPglucose <-> 24 H+ + Isotetradecanoyllipoteichoic acid (n=24), linked, glucose substituted + 24 UDP in the cytosol. Isotetradecanoyl-lipoteichoic acid synthesis n=24 linked glucose substituted, encoded by SEVCU118_RS04155 or SEVCU118_RS10895 or SEVCU118_RS10750 or SEVCU118_RS04150 or SEVCU118_RS07525.
- 24 D-alanine + 24 ATP + Isotetradecanoyllipoteichoic acid (n=24), linked, unsubstituted -> 24 AMP + 24 H2O + Isotetradecanoyllipoteichoic acid (n=24), linked, D-alanine substituted + 24 Diphosphate in the cytosol. Isotetradecanoyl-lipoteichoic acid synthesis n=24 unlinked D-alanine substituted, encoded by SEVCU118_RS00680.
- Isotetradecanoyllipoteichoic acid (n=24), linked, unsubstituted + 24 UDP-N-acetyl-alpha-D-glucosamine(2-) <-> 24 H+ + Isotetradecanoyllipoteichoic acid (n=24), linked, N-acetyl-D-glucosamine + 24 UDP in the cytosol. isotetradecanoyl-lipoteichoic acid synthesis (n=24), linked, N-acetylglucosamine substituted (EC 2.7.8.-), encoded by SEVCU118_RS08835.
- 1,2-Diisohexadecanoyl-sn-glycerol + UDPglucose <-> H+ + Monoglucosyl-1,2 diisohexadecanoylglycerol + UDP in the cytosol. isohexadecanoyl-UDP-glucosyltransferase (monoglucosyl), encoded by SEVCU118_RS03775.
- Monoglucosyl-1,2 diisohexadecanoylglycerol + UDPglucose <-> Diglucosyl-1,2 diisohexadecanoylglycerol + H+ + UDP in the cytosol. isohexadecanoyl-UDP-glucosyltransferase (diglucosyl), encoded by SEVCU118_RS03775.
- 24 CDPglycerol + Diglucosyl-1,2 diisohexadecanoylglycerol <-> 24 CMP + 24 H+ + Isohexadecanoyllipoteichoic acid (n=24), linked, unsubstituted in the cytosol. isohexadecanoyl-lipoteichoic acid synthesis (n=24), linked, unsubstituted (EC 2.7.8.12), encoded by SEVCU118_RS06955 or SEVCU118_RS03365.
- Isohexadecanoyllipoteichoic acid (n=24), linked, unsubstituted + 24 UDPglucose <-> 24 H+ + Isohexadecanoyllipoteichoic acid (n=24), linked, glucose substituted + 24 UDP in the cytosol. Isohexadecanoyl-lipoteichoic acid synthesis n=24 linked glucose substituted, encoded by SEVCU118_RS04155 or SEVCU118_RS04150 or SEVCU118_RS07525 or SEVCU118_RS10895 or SEVCU118_RS10750.
- 24 D-alanine + 24 ATP + Isohexadecanoyllipoteichoic acid (n=24), linked, unsubstituted -> 24 AMP + 24 H2O + Isohexadecanoyllipoteichoic acid (n=24), linked, D-alanine substituted + 24 Diphosphate in the cytosol. Isohexadecanoyl-lipoteichoic acid synthesis n=24 unlinked D-alanine substituted, encoded by SEVCU118_RS00680.
- Isohexadecanoyllipoteichoic acid (n=24), linked, unsubstituted + 24 UDP-N-acetyl-alpha-D-glucosamine(2-) <-> 24 H+ + Isohexadecanoyllipoteichoic acid (n=24), linked, N-acetyl-D-glucosamine + 24 UDP in the cytosol. isohexadecanoyl-lipoteichoic acid synthesis (n=24), linked, N-acetylglucosamine substituted (EC 2.7.8.-), encoded by SEVCU118_RS08835.
- 1,2-Diacyl-sn-glycerol (ditetradecanoyl, n-C14:0) + UDPglucose <-> H+ + Monoglucosyl-1,2 dimyristoylglycerol + UDP in the cytosol. Myristoyl-UDP-glucosyltransferase monoglucosyl, encoded by SEVCU118_RS03775.
- Monoglucosyl-1,2 dimyristoylglycerol + UDPglucose <-> Diglucosyl-1,2 dimyristoylglycerol + H+ + UDP in the cytosol. Myristoyl-UDP-glucosyltransferase diglucosyl, encoded by SEVCU118_RS03775.
- 24 CDPglycerol + Diglucosyl-1,2 dimyristoylglycerol <-> 24 CMP + 24 H+ + Myristoyllipoteichoic acid (n=24), linked, unsubstituted in the cytosol. myristoyl-lipoteichoic acid synthesis (n=24), linked, unsubstituted (EC 2.7.8.12), encoded by SEVCU118_RS06955 or SEVCU118_RS03365.
- Myristoyllipoteichoic acid (n=24), linked, unsubstituted + 24 UDPglucose <-> 24 H+ + Myristoyllipoteichoic acid (n=24), linked, glucose substituted + 24 UDP in the cytosol. Myristoyl-lipoteichoic acid synthesis n=24 linked glucose substituted, encoded by SEVCU118_RS10895 or SEVCU118_RS10750 or SEVCU118_RS04150 or SEVCU118_RS07525 or SEVCU118_RS04155.
- 24 D-alanine + 24 ATP + Myristoyllipoteichoic acid (n=24), linked, unsubstituted -> 24 AMP + 24 H2O + Myristoyllipoteichoic acid (n=24), linked, D-alanine substituted + 24 Diphosphate in the cytosol. Myristoyl-lipoteichoic acid synthesis n=24 unlinked D-alanine substituted, encoded by SEVCU118_RS00680.
- Myristoyllipoteichoic acid (n=24), linked, unsubstituted + 24 UDP-N-acetyl-alpha-D-glucosamine(2-) <-> 24 H+ + Myristoyllipoteichoic acid (n=24), linked, N-acetyl-D-glucosamine + 24 UDP in the cytosol. myristoyl-lipoteichoic acid synthesis (n=24), linked, N-acetylglucosamine substituted (EC 2.7.8.-), encoded by SEVCU118_RS08835.
- D-Glucosamine 1-phosphate <-> D-Glucosamine 6-phosphate in the cytosol. phosphoglucosamine mutase (EC 5.4.2.10), encoded by 904336.3.1389_3.peg or 904336.3.201_3.peg.
- 1,2-Diacyl-sn-glycerol (dihexadecanoyl, n-C16:0) + UDPglucose <-> H+ + Monoglucosyl-1,2 dipalmitoylglycerol + UDP in the cytosol. Palmitoyl-UDP-glucosyltransferase monoglucosyl, encoded by SEVCU118_RS03775.
- Monoglucosyl-1,2 dipalmitoylglycerol + UDPglucose <-> Diglucosyl-1,2 dipalmitoylglycerol + H+ + UDP in the cytosol. Palmitoyl-UDP-glucosyltransferase diglucosyl, encoded by SEVCU118_RS03775.
- 24 CDPglycerol + Diglucosyl-1,2 dipalmitoylglycerol <-> 24 CMP + 24 H+ + Palmitoyllipoteichoic acid (n=24), linked, unsubstituted in the cytosol. palmitoyl-lipoteichoic acid synthesis (n=24), linked, unsubstituted (EC 2.7.8.12), encoded by SEVCU118_RS06955 or SEVCU118_RS03365.
- Palmitoyllipoteichoic acid (n=24), linked, unsubstituted + 24 UDPglucose <-> 24 H+ + Palmitoyllipoteichoic acid (n=24), linked, glucose substituted + 24 UDP in the cytosol. Palmitoyl-lipoteichoic acid synthesis n=24 linked glucose substituted, encoded by SEVCU118_RS04155 or SEVCU118_RS07525 or SEVCU118_RS04150 or SEVCU118_RS10895 or SEVCU118_RS10750.
- 24 D-alanine + 24 ATP + Palmitoyllipoteichoic acid (n=24), linked, unsubstituted -> 24 AMP + 24 H2O + Palmitoyllipoteichoic acid (n=24), linked, D-alanine substituted + 24 Diphosphate in the cytosol. Palmitoyl-lipoteichoic acid synthesis n=24 unlinked D-alanine substituted, encoded by SEVCU118_RS00680.
- Palmitoyllipoteichoic acid (n=24), linked, unsubstituted + 24 UDP-N-acetyl-alpha-D-glucosamine(2-) <-> 24 H+ + Palmitoyllipoteichoic acid (n=24), linked, N-acetyl-D-glucosamine + 24 UDP in the cytosol. palmitoyl-lipoteichoic acid synthesis (n=24), linked, N-acetylglucosamine substituted (EC 2.7.8.-), encoded by SEVCU118_RS08835.
- Glycerol 3-phosphate + Stearoyl-CoA (n-C18:0CoA) -> 1-octadecanoyl-sn-glycerol 3-phosphate + CoA in the cytosol. Stearoyl-glycerol-3-phosphate O-acyltransferase, encoded by plsY or (SEVCU118_RS09215 and SEVCU118_RS03470).
- 1,2-Diacyl-sn-glycerol (dioctadecanoyl, n-C18:0) + UDPglucose -> H+ + Monoglucosyl-1,2 distearoylglycerol + UDP in the cytosol. Stearoyl-UDP-glucosyltransferase monoglucosyl, encoded by SEVCU118_RS03775.
- Monoglucosyl-1,2 distearoylglycerol + UDPglucose -> Diglucosyl-1,2 distearoylglycerol + H+ + UDP in the cytosol. Stearoyl-UDP-glucosyltransferase diglucosyl, encoded by SEVCU118_RS03775.
- 24 CDPglycerol + Diglucosyl-1,2 distearoylglycerol <-> 24 CMP + 24 H+ + Stearoyllipoteichoic acid (n=24), linked, unsubstituted in the cytosol. stearoyl-lipoteichoic acid synthesis (n=24), linked, unsubstituted (EC 2.7.8.12), encoded by SEVCU118_RS03365 or SEVCU118_RS06955.
- Stearoyllipoteichoic acid (n=24), linked, unsubstituted + 24 UDPglucose <-> 24 H+ + Stearoyllipoteichoic acid (n=24), linked, glucose substituted + 24 UDP in the cytosol. Stearoyl-lipoteichoic acsd synthesis n=24 linked glucose substituted, encoded by SEVCU118_RS04155 or SEVCU118_RS07525 or SEVCU118_RS04150 or SEVCU118_RS10895 or SEVCU118_RS10750.
- 24 D-alanine + 24 ATP + Stearoyllipoteichoic acid (n=24), linked, unsubstituted -> 24 AMP + 24 H2O + 24 Diphosphate + Stearoyllipoteichoic acid (n=24), linked, D-alanine substituted in the cytosol. Stearoyl-lipoteichoic acid synthesis n=24 unlinked D-alanine substituted, encoded by SEVCU118_RS00680.
- Stearoyllipoteichoic acid (n=24), linked, unsubstituted + 24 UDP-N-acetyl-alpha-D-glucosamine(2-) <-> 24 H+ + Stearoyllipoteichoic acid (n=24), linked, N-acetyl-D-glucosamine + 24 UDP in the cytosol. stearoyl-lipoteichoic acid synthesis (n=24), linked, N-acetylglucosamine substituted (EC 2.7.8.-), encoded by SEVCU118_RS08835.
- Glycerol 3-phosphate + Tetradecanoyl-CoA (n-C14:0CoA) <-> 1-tetradecanoyl-sn-glycerol 3-phosphate + CoA in the cytosol. Tetradecanoyl-CoA(myristoyl)-glycerol-3-phosphate O-acyltransferase, encoded by plsY or (SEVCU118_RS09215 and SEVCU118_RS03470).
- 24 CDPglycerol + Diglucosyl-1,2 dianteisopentadecanoylglycerol <-> Anteisopentadecanoyllipoteichoic acid (n=24), linked, unsubstituted + 24 CMP + 24 H+ in the cytosol. anteisopentadecanoyl-lipoteichoic acid synthesis (n=24), linked, unsubstituted (EC 2.7.8.12), encoded by SEVCU118_RS06955 or SEVCU118_RS03365.
- Anteisopentadecanoyllipoteichoic acid (n=24), linked, unsubstituted + 24 UDPglucose <-> Anteisopentadecanoyllipoteichoic acid (n=24), linked, glucose substituted + 24 H+ + 24 UDP in the cytosol. Anteisopentadecanoyl-lipoteichoic acid synthesis n=24 linked glucose substituted, encoded by SEVCU118_RS04155 or SEVCU118_RS04150 or SEVCU118_RS07525 or SEVCU118_RS10895 or SEVCU118_RS10750.
- Anteisopentadecanoyllipoteichoic acid (n=24), linked, unsubstituted + 24 D-alanine + 24 ATP -> Anteisopentadecanoyllipoteichoic acid (n=24), linked, D-alanine substituted + 24 AMP + 24 H2O + 24 Diphosphate in the cytosol. Anteisopentadecanoyl-lipoteichoic acid synthesis n=24 unlinked D-alanine substituted, encoded by SEVCU118_RS00680.
- Anteisopentadecanoyllipoteichoic acid (n=24), linked, unsubstituted + 24 UDP-N-acetyl-alpha-D-glucosamine(2-) <-> Anteisopentadecanoyllipoteichoic acid (n=24), linked, N-acetyl-D-glucosamine + 24 H+ + 24 UDP in the cytosol. anteisopentadecanoyl-lipoteichoic acid synthesis (n=24), linked, N-acetylglucosamine substituted (EC 2.7.8.-), encoded by SEVCU118_RS08835.
- 24 CDPglycerol + Diglucosyl-1,2 dianteisoheptadecanoylglycerol <-> Anteisoheptadecanoyllipoteichoic acid (n=24), linked, unsubstituted + 24 CMP + 24 H+ in the cytosol. anteisoheptadecanoyl-lipoteichoic acid synthesis (n=24), linked, unsubstituted (EC 2.7.8.12), encoded by SEVCU118_RS03365 or SEVCU118_RS06955.
- Anteisoheptadecanoyllipoteichoic acid (n=24), linked, unsubstituted + 24 UDPglucose <-> Anteisoheptadecanoyllipoteichoic acid (n=24), linked, glucose substituted + 24 H+ + 24 UDP in the cytosol. Anteisoheptadecanoyl-lipoteichoic acid synthesis n=24 linked glucose substituted, encoded by SEVCU118_RS04155 or SEVCU118_RS10750 or SEVCU118_RS10895 or SEVCU118_RS07525 or SEVCU118_RS04150.
- Anteisoheptadecanoyllipoteichoic acid (n=24), linked, unsubstituted + 24 D-alanine + 24 ATP -> Anteisoheptadecanoyllipoteichoic acid (n=24), linked, D-alanine substituted + 24 AMP + 24 H2O + 24 Diphosphate in the cytosol. Anteisoheptadecanoyl-lipoteichoic acid synthesis n=24 unlinked D-alanine substituted, encoded by SEVCU118_RS00680.
- Anteisoheptadecanoyllipoteichoic acid (n=24), linked, unsubstituted + 24 UDP-N-acetyl-alpha-D-glucosamine(2-) <-> Anteisoheptadecanoyllipoteichoic acid (n=24), linked, N-acetyl-D-glucosamine + 24 H+ + 24 UDP in the cytosol. anteisoheptadecanoyl-lipoteichoic acid synthesis (n=24), linked, N-acetylglucosamine substituted (EC 2.7.8.-), encoded by SEVCU118_RS08835.
- H+ + NADPH + UDP-N-acetyl-3-O-(1-carboxyvinyl)-D-glucosamine -> NADP+ + UDP-N-acetylmuramate in the cytosol. UDP-N-acetylenolpyruvoylglucosamine reductase (EC 1.1.1.158), encoded by SEVCU118_RS08790 or WP_002486653.1.
- L-alanine + ATP + UDP-N-acetylmuramate -> ADP + H+ + phosphate + UDP-N-acetylmuramoyl-L-alanine in the cytosol. UDP-N-acetylmuramoyl-L-alanine synthetase (EC 6.3.2.8), encoded by (WP_002487337.1 or SEVCU118_RS08075) or WP_002486705.1.
- ATP + D-Glutamate + UDP-N-acetylmuramoyl-L-alanine -> ADP + H+ + phosphate + UDP-N-acetylmuramoyl-L-alanyl-D-glutamate in the cytosol. UDP-N-acetylmuramoyl-L-alanyl-D-glutamate synthetase (EC 6.3.2.9), encoded by WP_002475926.1 or SEVCU118_RS09445.
- ATP + L-lysine + UDP-N-acetylmuramoyl-L-alanyl-D-glutamate <-> ADP + H+ + phosphate + UDP-N-acetylmuramoyl-L-alanyl-alpha-D-glutamyl-L-lysine in the cytosol. UDP-N-acetylmuramoyl-L-alanyl-D-glutamate:L-lysine ligase, encoded by SEVCU118_RS05635 or WP_002486954.1.
- meso-2,6-Diaminoheptanedioate + ATP + UDP-N-acetylmuramoyl-L-alanyl-D-glutamate -> ADP + H+ + phosphate + UDP-N-acetylmuramoyl-L-alanyl-D-gamma-glutamyl-meso-2,6-diaminopimelate in the cytosol. UDP-N-acetylmuramoyl-L-alanyl-D-glutamyl-meso-2,6-diaminopimelate synthetase (EC 6.3.2.13), no gene assigned.
- D-Alanyl-D-alanine + ATP + UDP-N-acetylmuramoyl-L-alanyl-D-gamma-glutamyl-meso-2,6-diaminopimelate -> ADP + H+ + phosphate + UDP-N-acetylmuramoyl-L-alanyl-D-glutamyl-meso-2,6-diaminopimeloyl-D-alanyl-D-alanine in the cytosol. UDP-N-acetylmuramoyl-L-alanyl-D-glutamyl-meso-2,6-diaminopimeloyl-D-alanyl-D-alanine synthetase (EC 6.3.2.15), encoded by WP_002486937.1.
- Farnesyl diphosphate + 8 Isopentenyl diphosphate -> 8 Diphosphate + Undecaprenyl diphosphate in the cytosol. Undecaprenyl diphosphate synthase (EC 2.5.1.31), encoded by SEVCU118_RS01990.
- 2-Octaprenyl-6-methoxy-1,4-benzoquinone + S-Adenosyl-L-methionine -> 2-Octaprenyl-3-methyl-6-methoxy-1,4-benzoquinone + S-Adenosyl-L-homocysteine + H+ in the cytosol. URFGTT (EC 2.1.1.-), encoded by 904336.3.1186_13.peg.

Genes: SEVCU118_RS08835, SEVCU118_RS00690, SEVCU118_RS00680, SEVCU118_RS00685, dltC, SEVCU118_RS00695, SEVCU118_RS05635, WP_002486954.1, SEVCU118_RS09450, WP_002446226.1, SEVCU118_RS06955, SEVCU118_RS03365, SEVCU118_RS00220, WP_002458558.1, SEVCU118_RS02625, 904336.3.1341_5_4.peg, SEVCU118_RS02235, plsY, SEVCU118_RS03470, SEVCU118_RS09215, SEVCU118_RS03775, SEVCU118_RS08105, SEVCU118_RS06080, 904336.3.1389_3.peg, 904336.3.201_3.peg, SEVCU118_RS07525, SEVCU118_RS04150, SEVCU118_RS10750, SEVCU118_RS10895, SEVCU118_RS04155, SEVCU118_RS00210, SEVCU118_RS02445, SEVCU118_RS10045, SEVCU118_RS00215, SEVCU118_RS02440, WP_002486986.1, SEVCU118_RS06210, WP_002475926.1, SEVCU118_RS09445, WP_002487337.1, SEVCU118_RS08075, WP_002486705.1, SEVCU118_RS08790, WP_002486653.1, WP_002445869.1, SEVCU118_RS00415, SEVCU118_RS01990, WP_002486937.1, 904336.3.1186_13.peg